Cardiolipin Biosynthesis CL(i-13:0/20:0/20:0/20:0) (SMP0711796)

Organism: Rattus norvegicus
Category: Metabolite Pathway / Metabolic
Propagated by homology from SMP0246177

Summary:
Cardiolipin (CL) is an important component of the inner mitochondrial membrane where it constitutes about 20% of the total lipid composition. It is essential for the optimal function of numerous enzymes that are involved in mitochondrial energy metabolism (Wikipedia). Cardiolipin biosynthesis occurs mainly in the mitochondria, but there also exists an alternative synthesis route for CDP-diacylglycerol that takes place in the endoplasmic reticulum. This second route may supplement this pathway. All membrane-localized enzymes are coloured dark green in the image. First, dihydroxyacetone phosphate (or glycerone phosphate) from glycolysis is used by the cytosolic enzyme glycerol-3-phosphate dehydrogenase [NAD(+)] to synthesize sn-glycerol 3-phosphate. Second, the mitochondrial outer membrane enzyme glycerol-3-phosphate acyltransferase esterifies an acyl-group to the sn-1 position of sn-glycerol 3-phosphate to form 1-acyl-sn-glycerol 3-phosphate (lysophosphatidic acid or LPA). Third, the enzyme 1-acyl-sn-glycerol-3-phosphate acyltransferase converts LPA into phosphatidic acid (PA or 1,2-diacyl-sn-glycerol 3-phosphate) by esterifying an acyl-group to the sn-2 position of the glycerol backbone. PA is then transferred to the inner mitochondrial membrane to continue cardiolipin synthesis. Fourth, magnesium-dependent phosphatidate cytidylyltransferase catalyzes the conversion of PA into CDP-diacylglycerol. Fifth, CDP-diacylglycerol--glycerol-3-phosphate 3-phosphatidyltransferase synthesizes phosphatidylglycerophosphate (PGP). Sixth, phosphatidylglycerophosphatase and protein-tyrosine phosphatase dephosphorylates PGP to form phosphatidylglycerol (PG). Last, cardiolipin synthase catalyzes the synthesis of cardiolipin by transferring a phosphatidyl group from a second CDP-diacylglycerol to PG. It requires a divalent metal cation cofactor.

References:
PMID 15057822, PMID 22673903, PMID 15489334, PMID 15632090